A KEGG organism pathway
Organism: Yersinia enterocolitica subsp. palearctica 105.5R(r) (serotype:O:9) (Prokaryotes > Bacteria > Enterobacteria > Yersinia)
The steps and any description are KEGG's general ones. This genome's genes are matched to them by orthology.

Genes
  YE105_C0938: dinucleoside polyphosphate hydrolase [K08311; EC 3.6.1.-]
  YE105_C2492: ribonuclease E [K08300; EC 3.1.26.12]
  YE105_C0169: putative DEAD-box helicase [K03732; EC 5.6.2.7]
  YE105_C0862: phosphopyruvate hydratase [K01689; EC 4.2.1.11]
  YE105_C0459: polynucleotide phosphorylase/polyadenylase [K00962; EC 2.7.7.8]
  YE105_C1390: ATP-dependent RNA helicase RhlE [K11927; EC 5.6.2.7]
  YE105_C0405: exoribonuclease R [K12573; EC 3.1.13.1]
  YE105_C0461: ATP-dependent RNA helicase DeaD [K05592; EC 5.6.2.7]
  YE105_C0204: ATP-dependent DNA helicase RecQ [K03654; EC 5.6.2.4]
  YE105_C0171: transcription termination factor Rho [K03628]
  YE105_C0090: 6-phosphofructokinase [K00850; EC 2.7.1.11]
  YE105_C0615: molecular chaperone DnaK [K04043]
  YE105_C0376: chaperonin GroEL [K04077; EC 5.6.1.7]
  YE105_C0398: RNA-binding protein Hfq [K03666]
  YE105_C2974: polyphosphate kinase [K00937; EC 2.7.4.1]
  YE105_C0837: poly(A) polymerase I [K00970; EC 2.7.7.19]

Name of this pathway: RNA degradation - Yersinia enterocolitica subsp. palearctica 105.5R(r) (serotype:O:9)
KEGG pathway yep03018
Class: Genetic Information Processing > Folding, sorting and degradation
